A KEGG organism pathway
Organism: Mycolicibacterium neoaurum VKM Ac-1815D (Prokaryotes > Bacteria > Actinomycetota > Mycolicibacterium)
Projected from a reference pathway through KEGG orthologs, so not all of it need apply to this organism.

Genes
* D174_08765: ATP-dependent DNA helicase [K03657; EC 5.6.2.4]
* D174_08840: ATP-dependent DNA helicase [K03657; EC 5.6.2.4]
* D174_09000: hypothetical protein [K03657; EC 5.6.2.4]
* D174_22540: ATP-dependent DNA helicase PcrA [K03657; EC 5.6.2.4]
* D174_21410: exodeoxyribonuclease VII large subunit [K03601; EC 3.1.11.6]
* D174_21415: exodeoxyribonuclease VII small subunit [K03602; EC 3.1.11.6]
* D174_02390: single-stranded DNA-binding protein [K03111]
* D174_19610: single-stranded DNA-binding protein [K03111]
* D174_13670: DNA polymerase III subunit alpha [K02337; EC 2.7.7.7]
* D174_02175: DNA polymerase III subunit beta [K02338; EC 2.7.7.7]
* D174_25730: DNA polymerase III subunit gamma/tau [K02343; EC 2.7.7.7]
* D174_19025: hypothetical protein [K02340; EC 2.7.7.7]
* D174_25225: DNA polymerase III subunit delta' [K02341; EC 2.7.7.7]
* D174_25685: DNA polymerase III subunit epsilon [K02342; EC 2.7.7.7]
* D174_10530: NAD-dependent DNA ligase LigA [K01972; EC 6.5.1.2]

Name of this pathway: Mismatch repair - Mycolicibacterium neoaurum VKM Ac-1815D
KEGG pathway mne03430
Class: Genetic Information Processing > Replication and repair
